Flagellar assembly - Pantoea sp. X85
KEGG pathway pane02040
Organism: Pantoea sp. X85 (Prokaryotes > Bacteria > Enterobacteria > Pantoea)
Projected from a reference pathway through KEGG orthologs, so not all of it need apply to this organism.
Only part of this genome's gene assignments is listed here.
Class: Cellular Processes > Cell motility

Genes:
  flgB (P6287_07525): flagellar basal-body rod protein FlgB [K02387]
  flgC (P6287_07530): flagellar basal-body rod protein FlgC [K02388]
  flgD (P6287_07535): flagellar basal-body rod modification protein FlgD [K02389]
  flgE (P6287_07540): flagellar hook protein FlgE [K02390]
  flgG (P6287_07550): flagellar basal-body rod protein FlgG [K02392]
  P6287_07555: flagellar basal body L-ring protein FlgH [K02393]
  P6287_07560: flagellar basal body P-ring protein FlgI [K02394]
  flgJ (P6287_07565): peptidoglycan hydrolase FlgJ [K02395]
  flgK (P6287_07570): flagellar hook-associated protein 1 [K02396]
  flgL (P6287_07575): flagellar hook-associated protein 3 FlgL [K02397]
  flgM (P6287_07515): negative regulator of flagellin synthesis FlgM [K02398]
  flgN (P6287_07510): flagellar biosynthesis protein FlgN [K02399]
  flhB (P6287_11075): flagellar biosynthesis protein FlhB [K02401]
  flhC (P6287_08225): flagellar transcriptional activator FlhC [K02402]
  flhD (P6287_08220): flagellar transcriptional activator FlhD [K02403]
  P6287_11625: FliC/FljB family flagellin [K02406]
  fliD (P6287_11630): flagellar hook-associated protein 2 [K02407]
  fliD (P6287_20615): flagellar hook-associated protein 2 [K02407]
  fliE (P6287_11715): flagellar hook-basal body complex protein FliE [K02408]
  fliF (P6287_11720): flagellar M-ring protein FliF [K02409]
  fliG (P6287_11725): flagellar motor switch protein FliG [K02410]
  fliH (P6287_11730): flagellar assembly protein FliH [K02411]
  fliI (P6287_11735): flagellum-specific ATP synthase [K02412; EC 7.4.2.8]
  fliJ (P6287_11740): flagellar protein FliJ [K02413]
  fliL (P6287_11750): flagellar protein FliL [K02415]
  fliM (P6287_11755): flagellar motor switch protein FliM [K02416]
  fliN (P6287_11760): flagellar motor switch protein FliN [K02417]
  fliO (P6287_11765): flagellar protein FliO/FliZ [K02418]
  fliP (P6287_11770): flagellar biosynthesis protein FliP [K02419]
  fliQ (P6287_11775): flagellar biosynthesis protein FliQ [K02420]
  fliR (P6287_11780): flagellar biosynthesis protein FliR [K02421]
  fliS (P6287_11635): flagellar secretion chaperone FliS [K02422]
  fliT (P6287_11640): flagellar protein FliT [K02423]
  tcyJ (P6287_11580): L-cystine transport system substrate-binding protein [K02424]
  motA (P6287_08230): chemotaxis protein MotA [K02556]
  rpoD (P6287_16660): RNA polymerase primary sigma factor [K03086]
  rpoN (P6287_02310): RNA polymerase sigma-54 factor [K03092]
  P6287_11065: flagellar protein FlhE [K03516]
